# Biosynthesis of cofactors - Moraxella cuniculi
KEGG pathway mcun01240
Organism: Moraxella cuniculi (Prokaryotes > Bacteria > other Gammaproteobacteria > Moraxella)
Projected from a reference pathway through KEGG orthologs, so not all of it need apply to this organism.
Class: Pathway map

Heme biosynthesis, plants and bacteria, glutamate => heme (module M00121, complete in this genome)
Step 1: L-Glutamate => L-Glutamyl-tRNA(Glu). tRNA(Glu) + L-Glutamate + ATP <=> L-Glutamyl-tRNA(Glu) + Diphosphate + AMP (R05578, EC 6.1.1.17). Catalysed by glutamyl-tRNA synthetase: gltX (NCTC10297_00633).
Step 2: L-Glutamyl-tRNA(Glu) => (S)-4-Amino-5-oxopentanoate. L-Glutamyl-tRNA(Glu) + NADPH + H+ <=> (S)-4-Amino-5-oxopentanoate + tRNA(Glu) + NADP+ (R04109, EC 1.2.1.70). Catalysed by glutamyl-tRNA reductase: hemA (NCTC10297_00306).
Step 3: (S)-4-Amino-5-oxopentanoate => 5-Aminolevulinate. 5-Aminolevulinate <=> (S)-4-Amino-5-oxopentanoate (R02272, EC 5.4.3.8). Catalysed by glutamate-1-semialdehyde 2,1-aminomutase: hemL (NCTC10297_00772).
Step 4: 5-Aminolevulinate => Porphobilinogen. 2 5-Aminolevulinate <=> Porphobilinogen + 2 H2O (R00036, EC 4.2.1.24). Catalysed by porphobilinogen synthase: hemB (NCTC10297_02004).
Step 5: Porphobilinogen => Hydroxymethylbilane. 4 Porphobilinogen + H2O <=> Hydroxymethylbilane + 4 Ammonia (R00084, EC 2.5.1.61). Catalysed by hydroxymethylbilane synthase: hemC (NCTC10297_00487).
Step 6: Hydroxymethylbilane => Uroporphyrinogen III. Hydroxymethylbilane <=> Uroporphyrinogen III + H2O (R03165, EC 4.2.1.75). Catalysed by uroporphyrinogen-III synthase: NCTC10297_00486.
Step 7: Uroporphyrinogen III => Coproporphyrinogen III. Uroporphyrinogen III <=> Coproporphyrinogen III + 4 CO2 (R03197, EC 4.1.1.37). Catalysed by uroporphyrinogen decarboxylase: hemE (NCTC10297_01637).
Step 8: Coproporphyrinogen III => Protoporphyrinogen IX. Coproporphyrinogen III + Oxygen <=> Protoporphyrinogen IX + 2 CO2 + 2 H2O (R03220, EC 1.3.3.3). Catalysed by coproporphyrinogen III oxidase: hemF (NCTC10297_00753). Alternatively: Coproporphyrinogen III + 2 S-Adenosyl-L-methionine <=> Protoporphyrinogen IX + 2 CO2 + 2 L-Methionine + 2 5'-Deoxyadenosine (R06895, EC 1.3.98.3). Catalysed by oxygen-independent coproporphyrinogen III oxidase: hemN_2 (NCTC10297_00199).
Step 9: Protoporphyrinogen IX => Protoporphyrin. Protoporphyrinogen IX + 3 Acceptor <=> Protoporphyrin + 3 Reduced acceptor (R12605, EC 1.3.99.-). Catalysed by protoporphyrinogen IX oxidase: NCTC10297_00929.
Step 10: Protoporphyrin => Heme. Protoporphyrin + Fe2+ <=> Heme + 2 H+ (R00310, EC 4.98.1.1). Catalysed by protoporphyrin/coproporphyrin ferrochelatase: hemH (NCTC10297_00017).

Siroheme biosynthesis, glutamyl-tRNA => siroheme (module M00846, complete in this genome)
Step 1: L-Glutamyl-tRNA(Glu) => (S)-4-Amino-5-oxopentanoate. Reaction R04109 (hemA), as in step 2 of module M00121.
Step 2: (S)-4-Amino-5-oxopentanoate => 5-Aminolevulinate. Reaction R02272 (hemL), as in step 3 of module M00121.
Step 3: 5-Aminolevulinate => Porphobilinogen. Reaction R00036 (hemB), as in step 4 of module M00121.
Step 4: Porphobilinogen => Hydroxymethylbilane. Reaction R00084 (hemC), as in step 5 of module M00121.
Step 5: Hydroxymethylbilane => Uroporphyrinogen III. Reaction R03165 (NCTC10297_00486), as in step 6 of module M00121.
Step 6: Uroporphyrinogen III => Precorrin 2. 2 S-Adenosyl-L-methionine + Uroporphyrinogen III <=> 2 S-Adenosyl-L-homocysteine + Precorrin 2 (R03194, EC 2.1.1.107). Catalysed by uroporphyrin-III C-methyltransferase / precorrin-2 dehydrogenase / sirohydrochlorin ferrochelatase: cysG (NCTC10297_01190).
Step 7: Precorrin 2 => Sirohydrochlorin. Precorrin 2 + NAD+ <=> Sirohydrochlorin + NADH + H+ (R03947, EC 1.3.1.76). Catalysed by uroporphyrin-III C-methyltransferase / precorrin-2 dehydrogenase / sirohydrochlorin ferrochelatase: cysG.
Step 8: Sirohydrochlorin => Siroheme. Siroheme + 2 H+ <=> Fe2+ + Sirohydrochlorin (R02864, EC 4.99.1.4). Catalysed by uroporphyrin-III C-methyltransferase / precorrin-2 dehydrogenase / sirohydrochlorin ferrochelatase: cysG.

Tetrahydrofolate biosynthesis, GTP => THF (module M00126, complete in this genome)
Step 1: GTP => Formamidopyrimidine nucleoside triphosphate. GTP + H2O <=> Formamidopyrimidine nucleoside triphosphate (R00428, EC 3.5.4.16). Catalysed by GTP cyclohydrolase IA: folE (NCTC10297_01258).
Step 2: Formamidopyrimidine nucleoside triphosphate => 2,5-Diaminopyrimidine nucleoside triphosphate. Formamidopyrimidine nucleoside triphosphate + H2O <=> 2,5-Diaminopyrimidine nucleoside triphosphate + Formate (R05046, EC 3.5.4.16). Catalysed by GTP cyclohydrolase IA: folE.
Step 3: 2,5-Diaminopyrimidine nucleoside triphosphate <=> 2,5-Diamino-6-(5'-triphosphoryl-3',4'-trihydroxy-2'-oxopentyl)-amino-4-oxopyrimidine (R05048, EC 3.5.4.16). Catalysed by GTP cyclohydrolase IA: folE.
Step 4: 2,5-Diamino-6-(5'-triphosphoryl-3',4'-trihydroxy-2'-oxopentyl)-amino-4-oxopyrimidine => 7,8-Dihydroneopterin 3'-triphosphate. 7,8-Dihydroneopterin 3'-triphosphate + H2O <=> 2,5-Diamino-6-(5'-triphosphoryl-3',4'-trihydroxy-2'-oxopentyl)-amino-4-oxopyrimidine (R04639, EC 3.5.4.16). Catalysed by GTP cyclohydrolase IA: folE.
Step 5: 7,8-Dihydroneopterin 3'-triphosphate => Dihydroneopterin phosphate. Reaction R04638. No gene is listed for this step.
Step 6: Dihydroneopterin phosphate => 7,8-Dihydroneopterin. Reaction R04621. No gene is listed for this step.
- Alternative to steps 5-6: 7,8-Dihydroneopterin 3'-triphosphate => 7,8-Dihydroneopterin. 7,8-Dihydroneopterin 3'-triphosphate + 3 H2O <=> 7,8-Dihydroneopterin + 3 Orthophosphate (R04620, EC 3.1.3.1). Catalysed by alkaline phosphatase: phoA (NCTC10297_00711).
Step 7: 7,8-Dihydroneopterin => 6-(Hydroxymethyl)-7,8-dihydropterin. 7,8-Dihydroneopterin <=> Glycolaldehyde + 6-(Hydroxymethyl)-7,8-dihydropterin (R03504, EC 4.1.2.25). Catalysed by 7,8-dihydroneopterin aldolase/epimerase/oxygenase: folB (NCTC10297_01607).
Step 8: 6-(Hydroxymethyl)-7,8-dihydropterin => 6-Hydroxymethyl-7,8-dihydropterin diphosphate. ATP + 6-(Hydroxymethyl)-7,8-dihydropterin <=> AMP + 6-Hydroxymethyl-7,8-dihydropterin diphosphate (R03503, EC 2.7.6.3). Catalysed by 2-amino-4-hydroxy-6-hydroxymethyldihydropteridine diphosphokinase: folK (NCTC10297_00383), NCTC10297_01606.
Step 9: From the product of step 7: 6-(Hydroxymethyl)-7,8-dihydropterin => Dihydropteroate. 6-(Hydroxymethyl)-7,8-dihydropterin + 4-Aminobenzoate <=> Dihydropteroate + H2O (R03066, EC 2.5.1.15). Catalysed by dihydropteroate synthase: folP (NCTC10297_01346).
Step 10: From the product of step 8: 6-Hydroxymethyl-7,8-dihydropterin diphosphate => Dihydropteroate. 6-Hydroxymethyl-7,8-dihydropterin diphosphate + 4-Aminobenzoate <=> Diphosphate + Dihydropteroate (R03067, EC 2.5.1.15). Catalysed by dihydropteroate synthase: folP.
Step 11: Dihydropteroate => Dihydrofolate. ATP + Dihydropteroate + L-Glutamate <=> ADP + Orthophosphate + Dihydrofolate (R02237, EC 6.3.2.12, 6.3.2.17). Catalysed by dihydrofolate synthase / folylpolyglutamate synthase: folC (NCTC10297_00748).
Step 12: Dihydrofolate <=> Tetrahydrofolate. Tetrahydrofolate + NAD+ <=> Dihydrofolate + NADH + H+ (R00936, EC 1.5.1.3). Catalysed by dihydrofolate reductase: folA (NCTC10297_01981). Alternatively: Tetrahydrofolate + NADP+ <=> Dihydrofolate + NADPH + H+ (R00939, EC 1.5.1.3). Catalysed by dihydrofolate reductase: folA.

Pyrimidine ribonucleotide biosynthesis, UMP => UDP/UTP,CDP/CTP (module M00052, complete in this genome)
Step 1: UMP <=> UDP. ATP + UMP <=> ADP + UDP (R00158, EC 2.7.4.22). Catalysed by uridylate kinase: pyrH (NCTC10297_01087).
Step 2: UDP <=> UTP. ATP + UDP <=> ADP + UTP (R00156, EC 2.7.4.6). Catalysed by nucleoside-diphosphate kinase: ndk (NCTC10297_01555).
Step 3: UTP => CTP. ATP + UTP + Ammonia <=> ADP + Orthophosphate + CTP (R00571, EC 6.3.4.2). Catalysed by CTP synthase: pyrG (NCTC10297_01055). Alternatively: ATP + UTP + L-Glutamine + H2O <=> ADP + Orthophosphate + CTP + L-Glutamate (R00573, EC 6.3.4.2). Catalysed by CTP synthase: pyrG.
Step 4: CTP <=> CDP. ATP + CDP <=> ADP + CTP (R00570, EC 2.7.4.6). Catalysed by nucleoside-diphosphate kinase: ndk.

Coenzyme A biosynthesis, pantothenate => CoA (module M00120, complete in this genome)
Step 1: Pantothenate => D-4'-Phosphopantothenate. ATP + Pantothenate <=> ADP + D-4'-Phosphopantothenate (R03018, EC 2.7.1.33). Catalysed by type III pantothenate kinase: coaX (NCTC10297_00832).
Step 2: D-4'-Phosphopantothenate => (R)-4'-Phosphopantothenoyl-L-cysteine. CTP + D-4'-Phosphopantothenate + L-Cysteine <=> CMP + Diphosphate + (R)-4'-Phosphopantothenoyl-L-cysteine (R04231, EC 6.3.2.5). Catalysed by phosphopantothenoylcysteine decarboxylase / phosphopantothenate---cysteine ligase: coaBC (NCTC10297_00986).
Step 3: (R)-4'-Phosphopantothenoyl-L-cysteine => Pantetheine 4'-phosphate. (R)-4'-Phosphopantothenoyl-L-cysteine <=> Pantetheine 4'-phosphate + CO2 (R03269, EC 4.1.1.36). Catalysed by phosphopantothenoylcysteine decarboxylase / phosphopantothenate---cysteine ligase: coaBC.
Step 4: Pantetheine 4'-phosphate => Dephospho-CoA. ATP + Pantetheine 4'-phosphate <=> Diphosphate + Dephospho-CoA (R03035, EC 2.7.7.3). Catalysed by pantetheine-phosphate adenylyltransferase: coaD (NCTC10297_00701).
Step 5: Dephospho-CoA => CoA. ATP + Dephospho-CoA <=> ADP + CoA (R00130, EC 2.7.1.24). Catalysed by dephospho-CoA kinase: coaE (NCTC10297_00586).

Biotin biosynthesis, pimeloyl-ACP/CoA => biotin (module M00123, complete in this genome)
Step 1: Pimeloyl-[acyl-carrier protein] => 8-Amino-7-oxononanoate. Pimeloyl-[acyl-carrier protein] + L-Alanine <=> 8-Amino-7-oxononanoate + Acyl-carrier protein + CO2 (R10124, EC 2.3.1.47). Catalysed by 8-amino-7-oxononanoate synthase: bioF (NCTC10297_00346).
Step 2: New starting compound: Pimeloyl-CoA => 8-Amino-7-oxononanoate. Pimeloyl-CoA + L-Alanine <=> 8-Amino-7-oxononanoate + CoA + CO2 (R03210, EC 2.3.1.47). Catalysed by 8-amino-7-oxononanoate synthase: bioF.
Step 3: 8-Amino-7-oxononanoate => 7,8-Diaminononanoate. S-Adenosyl-L-methionine + 8-Amino-7-oxononanoate <=> S-Adenosyl-4-methylthio-2-oxobutanoate + 7,8-Diaminononanoate (R03231, EC 2.6.1.62). Catalysed by adenosylmethionine---8-amino-7-oxononanoate aminotransferase: bioA (NCTC10297_00347).
Step 4: 7,8-Diaminononanoate => Dethiobiotin. ATP + 7,8-Diaminononanoate + CO2 <=> ADP + Orthophosphate + Dethiobiotin (R03182, EC 6.3.3.3). Catalysed by dethiobiotin synthetase: bioD1 (NCTC10297_00344).
Step 5: Dethiobiotin => Biotin. Dethiobiotin + Sulfur donor + 2 S-Adenosyl-L-methionine + 2 e- + 2 H+ <=> Biotin + 2 L-Methionine + 2 5'-Deoxyadenosine (R01078, EC 2.8.1.6). Catalysed by biotin synthase: bioB (NCTC10297_00930).

Adenine ribonucleotide biosynthesis, IMP => ADP,ATP (module M00049, complete in this genome)
Step 1: IMP => N6-(1,2-Dicarboxyethyl)-AMP. GTP + IMP + L-Aspartate <=> GDP + Orthophosphate + N6-(1,2-Dicarboxyethyl)-AMP (R01135, EC 6.3.4.4). Catalysed by adenylosuccinate synthase: purA (NCTC10297_01672).
Step 2: N6-(1,2-Dicarboxyethyl)-AMP => AMP. N6-(1,2-Dicarboxyethyl)-AMP <=> Fumarate + AMP (R01083, EC 4.3.2.2). Catalysed by adenylosuccinate lyase: purB (NCTC10297_01129).
Step 3: AMP => ADP. ATP + AMP <=> 2 ADP (R00127, EC 2.7.4.3). Catalysed by adenylate kinase: adk (NCTC10297_01650).
Step 4: ADP => ATP. ATP + NDP <=> ADP + Nucleoside triphosphate (R00331, EC 2.7.4.6). Catalysed by nucleoside-diphosphate kinase: ndk.

Lipoic acid biosynthesis, plants and bacteria, octanoyl-ACP => dihydrolipoyl-E2/H (module M00881, complete in this genome)
Step 1: Octanoyl-[acp] => [Lipoyl-carrier protein E2]-N6-octanoyl-L-lysine. Octanoyl-[acp] + Lipoyl-carrier protein E2 <=> [Lipoyl-carrier protein E2]-N6-octanoyl-L-lysine + Acyl-carrier protein (R12427, EC 2.3.1.181). Catalysed by lipoyl(octanoyl) transferase: lipB (NCTC10297_01589).
Step 2: [Lipoyl-carrier protein E2]-N6-octanoyl-L-lysine => Enzyme N6-(dihydrolipoyl)lysine. [Lipoyl-carrier protein E2]-N6-octanoyl-L-lysine + [Fe-S] cluster scaffold protein carrying a [4Fe-4S]2+ cluster + 2 S-Adenosyl-L-methionine + 2 Reduced [2Fe-2S] ferredoxin + 8 H+ <=> Enzyme N6-(dihydrolipoyl)lysine + [Fe-S] cluster scaffold protein + 2 Hydrogen sulfide + 4 Fe2+ + 2 L-Methionine + 2 5'-Deoxyadenosine + 2 Oxidized [2Fe-2S] ferredoxin (R12423, EC 2.8.1.8). Catalysed by lipoyl synthase: lipA (NCTC10297_00018).
Step 3: From the substrate of step 1: Octanoyl-[acp] => [Glycine cleavage system H]-N6-octanoyl-L-lysine. Octanoyl-[acp] + Glycine cleavage system H <=> [Glycine cleavage system H]-N6-octanoyl-L-lysine + Acyl-carrier protein (R12428, EC 2.3.1.181). Catalysed by lipoyl(octanoyl) transferase: lipB.
Step 4: [Glycine cleavage system H]-N6-octanoyl-L-lysine => Dihydrolipoylprotein. [Glycine cleavage system H]-N6-octanoyl-L-lysine + [Fe-S] cluster scaffold protein carrying a [4Fe-4S]2+ cluster + 2 S-Adenosyl-L-methionine + 2 Reduced [2Fe-2S] ferredoxin + 8 H+ <=> Dihydrolipoylprotein + [Fe-S] cluster scaffold protein + 2 Hydrogen sulfide + 4 Fe2+ + 2 L-Methionine + 2 5'-Deoxyadenosine + 2 Oxidized [2Fe-2S] ferredoxin (R12424, EC 2.8.1.8). Catalysed by lipoyl synthase: lipA.

Glutathione biosynthesis, glutamate => glutathione (module M00118, complete in this genome)
Step 1: L-Glutamate => gamma-L-Glutamyl-L-cysteine. ATP + L-Glutamate + L-Cysteine <=> ADP + Orthophosphate + gamma-L-Glutamyl-L-cysteine (R00894, EC 6.3.2.2). Catalysed by glutamate---cysteine ligase: gshA (NCTC10297_00558).
Step 2: gamma-L-Glutamyl-L-cysteine => Glutathione. ATP + gamma-L-Glutamyl-L-cysteine + Glycine <=> ADP + Orthophosphate + Glutathione (R00497, EC 6.3.2.3). Catalysed by glutathione synthase: gshB (NCTC10297_00840).

Pimeloyl-ACP biosynthesis, BioC-BioH pathway, malonyl-ACP => pimeloyl-ACP (module M00572, partly present)
Step 1: Malonyl-[acyl-carrier protein] => Malonyl-[acp] methyl ester. S-Adenosyl-L-methionine + Malonyl-[acyl-carrier protein] <=> S-Adenosyl-L-homocysteine + Malonyl-[acp] methyl ester (R09543, EC 2.1.1.197). Catalysed by malonyl-CoA O-methyltransferase: bioC (NCTC10297_00345).
Step 2: Malonyl-[acp] methyl ester => 3-Ketoglutaryl-[acp] methyl ester. Malonyl-[acp] methyl ester + Malonyl-[acyl-carrier protein] <=> 3-Ketoglutaryl-[acp] methyl ester + CO2 + Acyl-carrier protein (R10115, EC 2.3.1.179, 2.3.1.41). Catalysed by 3-oxoacyl-[acyl-carrier-protein] synthase I: fabB (NCTC10297_00780); 3-oxoacyl-[acyl-carrier-protein] synthase II: fabF (NCTC10297_00393).
Step 3: 3-Ketoglutaryl-[acp] methyl ester => 3-Hydroxyglutaryl-[acp] methyl ester. 3-Ketoglutaryl-[acp] methyl ester + NADPH + H+ <=> 3-Hydroxyglutaryl-[acp] methyl ester + NADP+ (R10116, EC 1.1.1.100). Catalysed by 3-oxoacyl-[acyl-carrier protein] reductase: fabG_1 (NCTC10297_00125), fabG_3 (NCTC10297_01996).
Step 4: 3-Hydroxyglutaryl-[acp] methyl ester => Enoylglutaryl-[acp] methyl ester. 3-Hydroxyglutaryl-[acp] methyl ester <=> Enoylglutaryl-[acp] methyl ester + H2O (R10117, EC 4.2.1.59). Catalysed by 3-hydroxyacyl-[acyl-carrier-protein] dehydratase: fabZ (NCTC10297_01095).
Step 5: Enoylglutaryl-[acp] methyl ester => Glutaryl-[acp] methyl ester. Enoylglutaryl-[acp] methyl ester + NADPH + H+ <=> Glutaryl-[acp] methyl ester + NADP+ (R10118, EC 1.3.1.10). Catalysed by enoyl-[acyl-carrier protein] reductase I: fabI (NCTC10297_01259).
Step 6: Glutaryl-[acp] methyl ester => 3-Ketopimeloyl-[acp] methyl ester. Glutaryl-[acp] methyl ester + Malonyl-[acyl-carrier protein] <=> 3-Ketopimeloyl-[acp] methyl ester + CO2 + Acyl-carrier protein (R10119, EC 2.3.1.179, 2.3.1.41). Catalysed by 3-oxoacyl-[acyl-carrier-protein] synthase I: fabB; 3-oxoacyl-[acyl-carrier-protein] synthase II: fabF.
Step 7: 3-Ketopimeloyl-[acp] methyl ester => 3-Hydroxypimeloyl-[acp] methyl ester. 3-Ketopimeloyl-[acp] methyl ester + NADPH + H+ <=> 3-Hydroxypimeloyl-[acp] methyl ester + NADP+ (R10120, EC 1.1.1.100). Catalysed by 3-oxoacyl-[acyl-carrier protein] reductase: fabG_1, fabG_3.
Step 8: 3-Hydroxypimeloyl-[acp] methyl ester => Enoylpimeloyl-[acp] methyl ester. 3-Hydroxypimeloyl-[acp] methyl ester <=> Enoylpimeloyl-[acp] methyl ester + H2O (R10121, EC 4.2.1.59). Catalysed by 3-hydroxyacyl-[acyl-carrier-protein] dehydratase: fabZ.
Step 9: Enoylpimeloyl-[acp] methyl ester => Pimeloyl-[acyl-carrier protein] methyl ester. Enoylpimeloyl-[acp] methyl ester + NADPH + H+ <=> Pimeloyl-[acyl-carrier protein] methyl ester + NADP+ (R10122, EC 1.3.1.10). Catalysed by enoyl-[acyl-carrier protein] reductase I: fabI.
Step 10: Pimeloyl-[acyl-carrier protein] methyl ester => Pimeloyl-[acyl-carrier protein]. Reaction R09725. No gene is listed for this step.

Riboflavin biosynthesis, plants and bacteria, GTP => riboflavin/FMN/FAD (module M00125, partly present)
Step 1: GTP => 2,5-Diamino-6-(5-phospho-D-ribosylamino)pyrimidin-4(3H)-one. GTP + 4 H2O <=> Formate + 2,5-Diamino-6-(5-phospho-D-ribosylamino)pyrimidin-4(3H)-one + 2 Orthophosphate (R00425, EC 3.5.4.25). Catalysed by GTP cyclohydrolase II: ribA (NCTC10297_00754); 3,4-dihydroxy 2-butanone 4-phosphate synthase / GTP cyclohydrolase II: ribBA (NCTC10297_00520).
Step 2: 2,5-Diamino-6-(5-phospho-D-ribosylamino)pyrimidin-4(3H)-one => 5-Amino-6-(5'-phosphoribosylamino)uracil. 2,5-Diamino-6-(5-phospho-D-ribosylamino)pyrimidin-4(3H)-one + H2O <=> 5-Amino-6-(5'-phosphoribosylamino)uracil + Ammonia (R03459, EC 3.5.4.26). Catalysed by diaminohydroxyphosphoribosylaminopyrimidine deaminase / 5-amino-6-(5-phosphoribosylamino)uracil reductase: ribD (NCTC10297_00511).
Step 3: 5-Amino-6-(5'-phosphoribosylamino)uracil => 5-Amino-6-(5'-phospho-D-ribitylamino)uracil. 5-Amino-6-(5'-phospho-D-ribitylamino)uracil + NADP+ <=> 5-Amino-6-(5'-phosphoribosylamino)uracil + NADPH + H+ (R03458, EC 1.1.1.193). Catalysed by diaminohydroxyphosphoribosylaminopyrimidine deaminase / 5-amino-6-(5-phosphoribosylamino)uracil reductase: ribD.
Step 4: 5-Amino-6-(5'-phospho-D-ribitylamino)uracil => 5-Amino-6-(1-D-ribitylamino)uracil. Reaction R07280. No gene is listed for this step.
Step 5: New starting compound: D-Ribulose 5-phosphate => L-3,4-Dihydroxybutan-2-one 4-phosphate. D-Ribulose 5-phosphate <=> L-3,4-Dihydroxybutan-2-one 4-phosphate + Formate (R07281, EC 4.1.99.12). Catalysed by 3,4-dihydroxy 2-butanone 4-phosphate synthase / GTP cyclohydrolase II: ribBA.
Step 6: 5-Amino-6-(1-D-ribitylamino)uracil + L-3,4-Dihydroxybutan-2-one 4-phosphate => 6,7-Dimethyl-8-(D-ribityl)lumazine. 5-Amino-6-(1-D-ribitylamino)uracil + L-3,4-Dihydroxybutan-2-one 4-phosphate <=> 6,7-Dimethyl-8-(D-ribityl)lumazine + 2 H2O + Orthophosphate (R04457, EC 2.5.1.78). Catalysed by 6,7-dimethyl-8-ribityllumazine synthase: ribH (NCTC10297_00352).
Step 7: 6,7-Dimethyl-8-(D-ribityl)lumazine => Riboflavin. 2 6,7-Dimethyl-8-(D-ribityl)lumazine <=> Riboflavin + 5-Amino-6-(1-D-ribitylamino)uracil (R00066, EC 2.5.1.9). Catalysed by riboflavin synthase: ribE (NCTC10297_00512).
Step 8: Riboflavin => FMN. ATP + Riboflavin <=> ADP + FMN (R00549, EC 2.7.1.26). Catalysed by riboflavin kinase / FMN adenylyltransferase: ribF (NCTC10297_00083).
Step 9: FMN => FAD. ATP + FMN <=> Diphosphate + FAD (R00161, EC 2.7.7.2). Catalysed by riboflavin kinase / FMN adenylyltransferase: ribF.

Ubiquinone biosynthesis, prokaryotes, chorismate (+ polyprenyl-PP) => ubiquinol (module M00117, partly present)
Step 1: Chorismate <=> 4-Hydroxybenzoate. 4-Hydroxybenzoate + Pyruvate <=> Chorismate (R01302, EC 4.1.3.40). Catalysed by chorismate lyase: ubiC (NCTC10297_00216).
Step 2: 4-Hydroxybenzoate + all-trans-Polyprenyl diphosphate => 4-Hydroxy-3-polyprenylbenzoate. all-trans-Polyprenyl diphosphate + 4-Hydroxybenzoate <=> 4-Hydroxy-3-polyprenylbenzoate + Diphosphate (R05000, EC 2.5.1.39). Catalysed by 4-hydroxybenzoate polyprenyltransferase: ubiA (NCTC10297_01037).
Step 3: 4-Hydroxy-3-polyprenylbenzoate => 2-Polyprenylphenol. Reaction R04985. No gene is listed for this step.
Step 4: 2-Polyprenylphenol => 2-Polyprenyl-6-hydroxyphenol. 2-Polyprenylphenol + NADPH + H+ + Oxygen <=> 2-Polyprenyl-6-hydroxyphenol + NADP+ + H2O (R08768, EC 1.14.13.240). Catalysed by 2-polyprenylphenol 6-hydroxylase: ubiF (NCTC10297_01253).
Step 5: 2-Polyprenyl-6-hydroxyphenol => 2-Polyprenyl-6-methoxyphenol. 2-Polyprenyl-6-hydroxyphenol + S-Adenosyl-L-methionine <=> 2-Polyprenyl-6-methoxyphenol + S-Adenosyl-L-homocysteine (R08769, EC 2.1.1.222). Catalysed by 2-polyprenyl-6-hydroxyphenyl methylase / 3-demethylubiquinone-9 3-methyltransferase: ubiG (NCTC10297_00375).
Step 6: 2-Polyprenyl-6-methoxyphenol => 2-Methoxy-6-all-trans-polyprenyl-1,4-benzoquinol. 2-Polyprenyl-6-methoxyphenol + Oxygen <=> 2-Methoxy-6-all-trans-polyprenyl-1,4-benzoquinol + H2O (R12658, EC 1.14.13.-). Catalysed by 2-octaprenyl-6-methoxyphenol hydroxylase: ubiH_1 (NCTC10297_01815).
Step 7: 2-Methoxy-6-all-trans-polyprenyl-1,4-benzoquinol => 5-Methoxy-2-methyl-3-(all-trans-polyprenyl)benzene-1,4-diol. S-Adenosyl-L-methionine + 2-Methoxy-6-all-trans-polyprenyl-1,4-benzoquinol <=> S-Adenosyl-L-homocysteine + 5-Methoxy-2-methyl-3-(all-trans-polyprenyl)benzene-1,4-diol (R09737, EC 2.1.1.201). Catalysed by demethylmenaquinone methyltransferase / 2-methoxy-6-polyprenyl-1,4-benzoquinol methylase: ubiE (NCTC10297_01806).
Step 8: 5-Methoxy-2-methyl-3-(all-trans-polyprenyl)benzene-1,4-diol => 3-Demethylubiquinol. Reaction R12067. No gene is listed for this step.
Step 9: 3-Demethylubiquinol => Ubiquinol. S-Adenosyl-L-methionine + 3-Demethylubiquinol <=> S-Adenosyl-L-homocysteine + Ubiquinol (R12657, EC 2.1.1.64). Catalysed by 2-polyprenyl-6-hydroxyphenyl methylase / 3-demethylubiquinone-9 3-methyltransferase: ubiG.

Thiamine biosynthesis, prokaryotes, AIR (+ DXP/tyrosine) => TMP/TPP (module M00127, partly present)
Step 1: Sulfur-carrier protein => Adenylyl-[sulfur-carrier protein]. Reaction R07459. No gene is listed for this step.
Step 2: Adenylyl-[sulfur-carrier protein] => Thiocarboxy-[sulfur-carrier protein]. [Enzyme]-S-sulfanylcysteine + Adenylyl-[sulfur-carrier protein] + Reduced acceptor <=> AMP + Thiocarboxy-[sulfur-carrier protein] + [Enzyme]-cysteine + Acceptor (R07461, EC 2.8.1.4). Catalysed by tRNA uracil 4-sulfurtransferase: thiI (NCTC10297_01397).
Step 3: New starting compound: L-Tyrosine => Iminoglycine. Reaction R10246. No gene is listed for this step.
Step 4: 1-Deoxy-D-xylulose 5-phosphate + Iminoglycine + Thiocarboxy-[sulfur-carrier protein] => 2-[(2R,5Z)-2-Carboxy-4-methylthiazol-5(2H)-ylidene]ethyl phosphate. 1-Deoxy-D-xylulose 5-phosphate + Iminoglycine + Thiocarboxy-[sulfur-carrier protein] <=> 2-[(2R,5Z)-2-Carboxy-4-methylthiazol-5(2H)-ylidene]ethyl phosphate + Sulfur-carrier protein + 2 H2O (R10247, EC 2.8.1.10). Catalysed by thiazole synthase: thiG (NCTC10297_01901).
Step 5: 2-[(2R,5Z)-2-Carboxy-4-methylthiazol-5(2H)-ylidene]ethyl phosphate => 2-(2-Carboxy-4-methylthiazol-5-yl)ethyl phosphate. Reaction R09977. No gene is listed for this step.
Step 6: New starting compound: Aminoimidazole ribotide => 4-Amino-2-methyl-5-(phosphooxymethyl)pyrimidine. Aminoimidazole ribotide + S-Adenosyl-L-methionine <=> 4-Amino-2-methyl-5-(phosphooxymethyl)pyrimidine + 5'-Deoxyadenosine + L-Methionine + Formate + CO (R03472, EC 4.1.99.17). Catalysed by phosphomethylpyrimidine synthase: thiC (NCTC10297_00492).
Step 7: 4-Amino-2-methyl-5-(phosphooxymethyl)pyrimidine => 4-Amino-5-hydroxymethyl-2-methylpyrimidine diphosphate. ATP + 4-Amino-2-methyl-5-(phosphooxymethyl)pyrimidine <=> ADP + 4-Amino-5-hydroxymethyl-2-methylpyrimidine diphosphate (R04509, EC 2.7.4.7). Catalysed by hydroxymethylpyrimidine/phosphomethylpyrimidine kinase: thiD (NCTC10297_00203).
Step 8: 4-Amino-5-hydroxymethyl-2-methylpyrimidine diphosphate + 2-(2-Carboxy-4-methylthiazol-5-yl)ethyl phosphate => Thiamin monophosphate. 4-Amino-5-hydroxymethyl-2-methylpyrimidine diphosphate + 2-(2-Carboxy-4-methylthiazol-5-yl)ethyl phosphate <=> Thiamin monophosphate + Diphosphate + CO2 (R10712, EC 2.5.1.3). Catalysed by thiamine-phosphate pyrophosphorylase: thiE (NCTC10297_01404).
Step 9: Thiamin monophosphate => Thiamin diphosphate. ATP + Thiamin monophosphate <=> ADP + Thiamin diphosphate (R00617, EC 2.7.4.16). Catalysed by thiamine-monophosphate kinase: thiL (NCTC10297_00354).

De novo pyrimidine biosynthesis, glutamine (+ PRPP) => UMP (module M00051, partly present)
Step 1: L-Glutamine => Carbamoyl phosphate. 2 ATP + L-Glutamine + HCO3- + H2O <=> 2 ADP + Orthophosphate + L-Glutamate + Carbamoyl phosphate (R00575, EC 6.3.5.5). Catalysed by carbamoyl-phosphate synthase large subunit: carB (NCTC10297_01198); carbamoyl-phosphate synthase small subunit: carA (NCTC10297_01197).
Step 2: Carbamoyl phosphate => N-Carbamoyl-L-aspartate. Carbamoyl phosphate + L-Aspartate <=> Orthophosphate + N-Carbamoyl-L-aspartate (R01397, EC 2.1.3.2). Catalysed by aspartate carbamoyltransferase catalytic subunit: pyrB (NCTC10297_00918).
Step 3: N-Carbamoyl-L-aspartate => (S)-Dihydroorotate. (S)-Dihydroorotate + H2O <=> N-Carbamoyl-L-aspartate (R01993, EC 3.5.2.3). Catalysed by dihydroorotase: pyrC_1 (NCTC10297_00919), pyrC_2 (NCTC10297_01042).
Step 4: (S)-Dihydroorotate => Orotate. (S)-Dihydroorotate + Quinone <=> Orotate + Hydroquinone (R01868, EC 1.3.5.2). Catalysed by dihydroorotate dehydrogenase: pyrD (NCTC10297_01458).
Step 5: Orotate + 5-Phospho-alpha-D-ribose 1-diphosphate => Orotidine 5'-phosphate. Orotidine 5'-phosphate + Diphosphate <=> Orotate + 5-Phospho-alpha-D-ribose 1-diphosphate (R01870, EC 2.4.2.10). Catalysed by orotate phosphoribosyltransferase: pyrE (NCTC10297_00839).
Step 6: Orotidine 5'-phosphate => UMP. Orotidine 5'-phosphate <=> UMP + CO2 (R00965, EC 4.1.1.23). Catalysed by orotidine-5'-phosphate decarboxylase: pyrF (NCTC10297_01432).

Pyridoxal phosphate biosynthesis, erythrose-4P => pyridoxal-P (module M00124, partly present)
Step 1: D-Erythrose 4-phosphate <=> 4-Phospho-D-erythronate. Reaction R01825. No gene is listed for this step.
Step 2: 4-Phospho-D-erythronate <=> 2-Oxo-3-hydroxy-4-phosphobutanoate. 4-Phospho-D-erythronate + NAD+ <=> 2-Oxo-3-hydroxy-4-phosphobutanoate + NADH + H+ (R04210, EC 1.1.1.290). Catalysed by erythronate-4-phosphate dehydrogenase: pdxB (NCTC10297_00922).
Step 3: 2-Oxo-3-hydroxy-4-phosphobutanoate <=> O-Phospho-4-hydroxy-L-threonine. O-Phospho-4-hydroxy-L-threonine + 2-Oxoglutarate <=> 2-Oxo-3-hydroxy-4-phosphobutanoate + L-Glutamate (R05085, EC 2.6.1.52). Catalysed by phosphoserine aminotransferase: serC (NCTC10297_01479).
Step 4: O-Phospho-4-hydroxy-L-threonine => 2-Amino-3-oxo-4-phosphonooxybutyrate. O-Phospho-4-hydroxy-L-threonine + NAD+ <=> 2-Amino-3-oxo-4-phosphonooxybutyrate + NADH + H+ (R05681, EC 1.1.1.262). Catalysed by 4-hydroxythreonine-4-phosphate dehydrogenase: pdxA1 (NCTC10297_01528).
Step 5: 2-Amino-3-oxo-4-phosphonooxybutyrate => 3-Amino-2-oxopropyl phosphate. 2-Amino-3-oxo-4-phosphonooxybutyrate <=> 3-Amino-2-oxopropyl phosphate + CO2 (R07406, EC 1.1.1.262). Catalysed by 4-hydroxythreonine-4-phosphate dehydrogenase: pdxA1.
Step 6: 3-Amino-2-oxopropyl phosphate => Pyridoxine phosphate. 3-Amino-2-oxopropyl phosphate + 1-Deoxy-D-xylulose 5-phosphate <=> Pyridoxine phosphate + Orthophosphate + 2 H2O (R05838, EC 2.6.99.2). Catalysed by pyridoxine 5-phosphate synthase: pdxJ (NCTC10297_00764).
Step 7: Pyridoxine phosphate => Pyridoxal phosphate. Pyridoxine phosphate + Oxygen <=> Hydrogen peroxide + Pyridoxal phosphate (R00278, EC 1.4.3.5). Catalysed by pyridoxamine 5'-phosphate oxidase: pdxH (NCTC10297_01787).

Pantothenate biosynthesis, valine/L-aspartate => pantothenate (module M00119, partly present)
Step 1: L-Valine <=> 3-Methyl-2-oxobutanoic acid. L-Valine + 2-Oxoglutarate <=> 3-Methyl-2-oxobutanoic acid + L-Glutamate (R01214, EC 2.6.1.42). Catalysed by branched-chain amino acid aminotransferase: ilvE (NCTC10297_01186).
Step 2: 3-Methyl-2-oxobutanoic acid => 2-Dehydropantoate. 5,10-Methylenetetrahydrofolate + 3-Methyl-2-oxobutanoic acid + H2O <=> Tetrahydrofolate + 2-Dehydropantoate (R01226, EC 2.1.2.11). Catalysed by 3-methyl-2-oxobutanoate hydroxymethyltransferase: panB (NCTC10297_00382).
Step 3: 2-Dehydropantoate => (R)-Pantoate. Reaction R02472. No gene is listed for this step.
Step 4: New starting compound: L-Aspartate => beta-Alanine. L-Aspartate <=> beta-Alanine + CO2 (R00489, EC 4.1.1.11). Catalysed by aspartate 1-decarboxylase: panD (NCTC10297_01449).
Step 5: (R)-Pantoate + beta-Alanine => Pantothenate. ATP + (R)-Pantoate + beta-Alanine <=> AMP + Diphosphate + Pantothenate (R02473, EC 6.3.2.1). Catalysed by pantoate--beta-alanine ligase: panC (NCTC10297_00381).

C1-unit interconversion, prokaryotes (module M00140, partly present)
Step 1: Tetrahydrofolate => 5,10-Methylenetetrahydrofolate. 5,10-Methylenetetrahydrofolate + Glycine + H2O <=> Tetrahydrofolate + L-Serine (R00945, EC 2.1.2.1). Catalysed by glycine hydroxymethyltransferase: glyA2 (NCTC10297_00217).
Step 2: 5,10-Methylenetetrahydrofolate <=> 5,10-Methenyltetrahydrofolate. 5,10-Methylenetetrahydrofolate + NADP+ <=> 5,10-Methenyltetrahydrofolate + NADPH (R01220, EC 1.5.1.5). Catalysed by methylenetetrahydrofolate dehydrogenase (NADP+) / methenyltetrahydrofolate cyclohydrolase: folD (NCTC10297_01538).
Step 3: 5,10-Methenyltetrahydrofolate <=> 10-Formyltetrahydrofolate. 5,10-Methenyltetrahydrofolate + H2O <=> 10-Formyltetrahydrofolate + H+ (R01655, EC 3.5.4.9). Catalysed by methylenetetrahydrofolate dehydrogenase (NADP+) / methenyltetrahydrofolate cyclohydrolase: folD.
Step 4: 10-Formyltetrahydrofolate => Tetrahydrofolate. Reaction R00943. No gene is listed for this step.

Further reactions
- Demethylmenaquinol => Menaquinol. Demethylmenaquinol + S-Adenosyl-L-methionine <=> Menaquinol + S-Adenosyl-L-homocysteine (R09736, EC 2.1.1.163). Catalysed by demethylmenaquinone methyltransferase / 2-methoxy-6-polyprenyl-1,4-benzoquinol methylase: ubiE.
- Cob(II)yrinate a,c diamide => Adenosyl cobyrinate a,c diamide. 2 ATP + 2 Cob(II)yrinate a,c diamide + [Reduced NADPH---hemoprotein reductase] <=> 2 Triphosphate + 2 Adenosyl cobyrinate a,c diamide + [Oxidized NADPH---hemoprotein reductase] (R12184, EC 2.5.1.17). Catalysed by cob(I)alamin adenosyltransferase: yvqK (NCTC10297_00403).
- Coproporphyrin III => Fe-coproporphyrin III. Fe-coproporphyrin III + 2 H+ <=> Coproporphyrin III + Fe2+ (R11329, EC 4.99.1.9). Catalysed by protoporphyrin/coproporphyrin ferrochelatase: hemH.
- Nicotinate D-ribonucleotide => Deamino-NAD+. ATP + Nicotinate D-ribonucleotide <=> Diphosphate + Deamino-NAD+ (R03005, EC 2.7.7.18). Catalysed by nicotinate-nucleotide adenylyltransferase: nadD (NCTC10297_00328).
- Deamino-NAD+ => NAD+. ATP + Deamino-NAD+ + L-Glutamine + H2O <=> AMP + Diphosphate + NAD+ + L-Glutamate (R00257, EC 6.3.5.1). Catalysed by NAD+ synthase (glutamine-hydrolysing): nadE (NCTC10297_00088).
- D-Glucose 1-phosphate => UDP-glucose. UTP + D-Glucose 1-phosphate <=> Diphosphate + UDP-glucose (R00289, EC 2.7.7.9). Catalysed by UTP--glucose-1-phosphate uridylyltransferase: galU (NCTC10297_00361).
- UDP-glucose => UDP-glucuronate. UDP-glucose + H2O + 2 NAD+ <=> UDP-glucuronate + 2 NADH + 2 H+ (R00286, EC 1.1.1.22). Catalysed by UDPglucose 6-dehydrogenase: ywqF (NCTC10297_00359).
- Thiamin monophosphate => Thiamine. Thiamin monophosphate + H2O <=> Thiamine + Orthophosphate (R02135, EC 3.1.3.1). Catalysed by alkaline phosphatase: phoA.
- 8-Amino-7-(carboxyamino)nonanoate => Dethiobiotin. 8-Amino-7-(carboxyamino)nonanoate + ATP <=> Dethiobiotin + ADP + Orthophosphate (R12934, EC 6.3.3.3). Catalysed by dethiobiotin synthetase: bioD1.
- Chorismate => 4-Amino-4-deoxychorismate. Chorismate + L-Glutamine <=> 4-Amino-4-deoxychorismate + L-Glutamate (R01716, EC 2.6.1.85). Catalysed by para-aminobenzoate synthetase component I: pabB (NCTC10297_00779).
- 4-Amino-4-deoxychorismate => 4-Aminobenzoate. 4-Amino-4-deoxychorismate <=> 4-Aminobenzoate + Pyruvate (R05553, EC 4.1.3.38). Catalysed by 4-amino-4-deoxychorismate lyase: pabC (NCTC10297_00789).
- Phylloquinone => Phylloquinol. Phylloquinone + NADH + H+ <=> Phylloquinol + NAD+ (R03816, EC 1.6.5.2). Catalysed by NAD(P)H dehydrogenase (quinone): wrbA_1 (NCTC10297_01440), wrbA_2 (NCTC10297_01990).
- GTP => 7,8-Dihydroneopterin 3'-triphosphate. GTP + H2O <=> 7,8-Dihydroneopterin 3'-triphosphate + Formate (R00424, EC 3.5.4.16). Catalysed by GTP cyclohydrolase IA: folE.
- 7,8-Dihydroneopterin 3'-triphosphate => 6-Pyruvoyltetrahydropterin. 7,8-Dihydroneopterin 3'-triphosphate <=> 6-Pyruvoyltetrahydropterin + Triphosphate (R04286, EC 4.2.3.12). Catalysed by 6-pyruvoyltetrahydropterin/6-carboxytetrahydropterin synthase: NCTC10297_01741.
- 4-Methyl-5-(2-phosphooxyethyl)thiazole + 4-Amino-5-hydroxymethyl-2-methylpyrimidine diphosphate => Thiamin monophosphate. 4-Amino-5-hydroxymethyl-2-methylpyrimidine diphosphate + 4-Methyl-5-(2-phosphooxyethyl)thiazole <=> Diphosphate + Thiamin monophosphate (R03223, EC 2.5.1.3). Catalysed by thiamine-phosphate pyrophosphorylase: thiE.
- Menaquinone => Menaquinol. Menaquinone + H+ + NADH <=> Menaquinol + NAD+ (R02964, EC 1.6.5.2). Catalysed by NAD(P)H dehydrogenase (quinone): wrbA_1, wrbA_2.
- NAD+ => NADP+. ATP + NAD+ <=> ADP + NADP+ (R00104, EC 2.7.1.23). Catalysed by NAD+ kinase: ppnK (NCTC10297_01675).
- Dihydrofolate <=> Folate. Dihydrofolate + NAD+ <=> Folate + NADH + H+ (R02235, EC 1.5.1.3). Catalysed by dihydrofolate reductase: folA.
- Folate => Tetrahydrofolate. Tetrahydrofolate + 2 NAD+ <=> Folate + 2 NADH + 2 H+ (R00937, EC 1.5.1.3). Catalysed by dihydrofolate reductase: folA.
- Tetrahydrofolate <=> THF-L-glutamate. ATP + Tetrahydrofolate + L-Glutamate <=> ADP + Orthophosphate + THF-L-glutamate (R00942, EC 6.3.2.17). Catalysed by dihydrofolate synthase / folylpolyglutamate synthase: folC.
- Folate => Tetrahydrofolate. Tetrahydrofolate + 2 NADP+ <=> Folate + 2 NADPH + 2 H+ (R00940, EC 1.5.1.3). Catalysed by dihydrofolate reductase: folA.
- Dihydrofolate <=> Folate. Dihydrofolate + NADP+ <=> Folate + NADPH + H+ (R02236, EC 1.5.1.3). Catalysed by dihydrofolate reductase: folA.
- 4-Amino-5-hydroxymethyl-2-methylpyrimidine => 4-Amino-2-methyl-5-(phosphooxymethyl)pyrimidine. ATP + 4-Amino-5-hydroxymethyl-2-methylpyrimidine <=> ADP + 4-Amino-2-methyl-5-(phosphooxymethyl)pyrimidine (R03471, EC 2.7.1.49). Catalysed by hydroxymethylpyrimidine/phosphomethylpyrimidine kinase: thiD.
- Enzyme N6-(dihydrolipoyl)lysine <=> Enzyme N6-(lipoyl)lysine. Enzyme N6-(dihydrolipoyl)lysine + NAD+ <=> Enzyme N6-(lipoyl)lysine + NADH + H+ (R07618, EC 1.8.1.4). Catalysed by dihydrolipoyl dehydrogenase: lpd (NCTC10297_00455).
- L-Methionine => S-Adenosyl-L-methionine. Orthophosphate + Diphosphate + S-Adenosyl-L-methionine <=> ATP + L-Methionine + H2O (R00177, EC 2.5.1.6). Catalysed by S-adenosylmethionine synthetase: metK (NCTC10297_01795).
- Nicotinamide => Nicotinate. Nicotinamide + H2O <=> Nicotinate + Ammonia (R01268, EC 3.5.1.19). Catalysed by nicotinamidase/pyrazinamidase: yecD_2 (NCTC10297_01763).
- Nicotinate => Nicotinate D-ribonucleotide. Nicotinate D-ribonucleotide + Diphosphate + ADP + Orthophosphate <=> Nicotinate + 5-Phospho-alpha-D-ribose 1-diphosphate + ATP + H2O + H+ (R01724, EC 6.3.4.21). Catalysed by nicotinate phosphoribosyltransferase: pncB2 (NCTC10297_01588).
- Cob(I)alamin => Cobamide coenzyme. ATP + Cob(I)alamin <=> Triphosphate + Cobamide coenzyme (R01492, EC 2.5.1.17). Catalysed by cob(I)alamin adenosyltransferase: yvqK.
- Biopterin => Tetrahydrobiopterin. Tetrahydrobiopterin + 2 NADP+ <=> Biopterin + 2 NADPH + 2 H+ (R01812, EC 1.5.1.33). Catalysed by pteridine reductase: fabG_2 (NCTC10297_00961).
- L-Cysteine => [Enzyme]-S-sulfanylcysteine. [Enzyme]-cysteine + L-Cysteine <=> [Enzyme]-S-sulfanylcysteine + L-Alanine (R07460, EC 2.8.1.7). Catalysed by cysteine desulfurase: iscS (NCTC10297_01150).
- Biopterin => 7,8-Dihydrobiopterin. 7,8-Dihydrobiopterin + NADP+ <=> Biopterin + NADPH + H+ (R12644, EC 1.5.1.33). Catalysed by pteridine reductase: fabG_2.
- 7,8-Dihydrobiopterin => Tetrahydrobiopterin. Tetrahydrobiopterin + NADP+ <=> 7,8-Dihydrobiopterin + NADPH + H+ (R11765, EC 1.5.1.3, 1.5.1.33). Catalysed by dihydrofolate reductase: folA; pteridine reductase: fabG_2.
- THF-polyglutamate <=> THF-polyglutamate. ATP + THF-polyglutamate(n) + L-Glutamate <=> ADP + Orthophosphate + THF-polyglutamate(n+1) (R04241, EC 6.3.2.17). Catalysed by dihydrofolate synthase / folylpolyglutamate synthase: folC.

Modules complete in this genome
- Tetrahydrofolate biosynthesis, GTP => THF (M00126)
- Adenine ribonucleotide biosynthesis, IMP => ADP,ATP (M00049)
- Pyrimidine ribonucleotide biosynthesis, UMP => UDP/UTP,CDP/CTP (M00052)
- Glutathione biosynthesis, glutamate => glutathione (M00118)
- Coenzyme A biosynthesis, pantothenate => CoA (M00120)
- Heme biosynthesis, plants and bacteria, glutamate => heme (M00121)
- Biotin biosynthesis, pimeloyl-ACP/CoA => biotin (M00123)
- Siroheme biosynthesis, glutamyl-tRNA => siroheme (M00846)
- Lipoic acid biosynthesis, plants and bacteria, octanoyl-ACP => dihydrolipoyl-E2/H (M00881)
